Lactobacillus oris F0423 (Tjmoutinho/Lactobacillus): Histidine metabolism
Organism: Limosilactobacillus oris F0423
4 reactions and 5 genes.
The model file names no subsystems; reactions are grouped by the subsystem or pathway that their identifiers have in BiGG, VMH, KEGG or MetaCyc, so a group may be only a fragment of its pathway.

- H2O + Anserine <=> beta-Alanine + 1-Methylhistidine in the cytosol. beta-Alanyl-N(pai)-methyl-L-histidine hydrolase (EC 3.4.13.20, 3.4.13.5), encoded by 944562_._4_._peg_._692.
- H2O + N-Formyl-L-aspartate <=> L-Aspartate + Formate in the cytosol. N-Formyl-L-aspartate amidohydrolase (EC 3.5.1.15, 3.5.1.8), encoded by 944562_._4_._peg_._1594 or 944562_._4_._peg_._1940.
- L-Glutamate + Formamide => H2O + N-Formimino-L-glutamate in the cytosol. N-Formimino-L-glutamate formiminohydrolase (EC 3.5.3.8), encoded by 944562_._4_._peg_._342.
- L-Glutamate + 5-Formiminotetrahydrofolate <=> Tetrahydrofolate + N-Formimino-L-glutamate in the cytosol. 5-Formiminotetrahydrofolate:L-glutamate N-formiminotransferase (EC 2.1.2.5), encoded by 944562_._4_._peg_._1402.